De Novo Triacylglycerol Biosynthesis TG(19:0/i-20:0/i-24:0) (SMP0033513, PW034415)

Organism: Homo sapiens
Category: Metabolic

Steps:
1. NADH + Dihydroxyacetone phosphate + Hydrogen Ion => NAD + Glycerol 3-phosphate; catalysed by Glycerol-3-phosphate dehydrogenase [NAD(+)], cytoplasmic (GPD1)
2. Nonadecanoyl-CoA + Glycerol 3-phosphate => Coenzyme A + LPA(19:0/0:0); catalysed by Glycerol-3-phosphate acyltransferase 1, mitochondrial (GPAM)
3. Isoeicosanoyl-CoA + LPA(19:0/0:0) => Coenzyme A + PA(19:0/i-20:0); catalysed by 1-acyl-sn-glycerol-3-phosphate acyltransferase alpha (AGPAT1)
4. Water + PA(19:0/i-20:0) => DG(19:0/i-20:0/0:0) + Phosphate; catalysed by Phosphatidate phosphatase LPIN1 (LPIN1)
5. Isotetracosanoyl-CoA + DG(19:0/i-20:0/0:0) => Coenzyme A + TG(19:0/i-20:0/i-24:0); catalysed by Diacylglycerol O-acyltransferase 1 (DGAT1)

Linked pathways:
Glycolysis via Dihydroxyacetone phosphate

Proteins:
Glycerol-3-phosphate acyltransferase 1, mitochondrial (GPAM, Q9HCL2); Glycerol-3-phosphate dehydrogenase [NAD(+)], cytoplasmic (GPD1, P21695); 1-acyl-sn-glycerol-3-phosphate acyltransferase alpha (AGPAT1, Q99943); Diacylglycerol O-acyltransferase 1 (DGAT1, O75907); Phosphatidate phosphatase LPIN1 (LPIN1, Q14693)

Metabolites:
Coenzyme A; DG(19:0/i-20:0/0:0); Dihydroxyacetone phosphate; Glycerol 3-phosphate; Hydrogen Ion; Isoeicosanoyl-CoA; Isotetracosanoyl-CoA; LPA(19:0/0:0); NAD; NADH; Nonadecanoyl-CoA; PA(19:0/i-20:0); Phosphate; TG(19:0/i-20:0/i-24:0); Water

Summary:
A triglyceride (TG, triacylglycerol, TAG, or triacylglyceride) is an ester derived from glycerol and three fatty acids. Triglycerides are the main constituents of body fat in humans and other animals, as well as vegetable fat. They are also present in the blood to enable the bidirectional transference of adipose fat and blood glucose from the liver, and are a major component of human skin oils. (Wikipedia) De novo biosynthesis of triglycerides is also known as the phosphatidic acid pathway, and it is mainly associated with the liver and adipose tissue. All membrane-localized enzymes are coloured dark green in the image. First, dihydroxyacetone phosphate (or glycerone phosphate) from glycolysis is used by the cytosolic enzyme glycerol-3-phosphate dehydrogenase [NAD(+)] to synthesize sn-glycerol 3-phosphate. Second, the mitochondrial outer membrane enzyme glycerol-3-phosphate acyltransferase esterifies an acyl-group to the sn-1 position of sn-glycerol 3-phosphate to form 1-acyl-sn-glycerol 3-phosphate (lysophosphatidic acid or LPA). The next three steps are localized to the endoplasmic reticulum membrane. The enzyme 1-acyl-sn-glycerol-3-phosphate acyltransferase converts LPA into phosphatidic acid (1,2-diacyl-sn-glycerol 3-phosphate) by esterifying an acyl-group to the sn-2 position of the glycerol backbone. Next, magnesium-dependent phosphatidate phosphatase catalyzes the conversion of phosphatidic acid into diacylglycerol. Last, the enzyme diacylglycerol O-acyltransferase synthesizes triacylglycerol from diacylglycerol and a fatty acyl-CoA.

References:
PMID 18238778, PMID 21873652, PMID 16214399, PMID 8944226, PMID 24549054, PMID 7772607, PMID 14702039, PMID 17974005